Phenylobacterium-zucineum (paromita98/RECONSTRUCTION-OF-GENOME-SCALE-METABOLIC-MODEL): 10-trans-heptadecenoyl-CoA degradation (MFE-dependent, yeast)
Organism: Phenylobacterium zucineum
19 reactions and 2 genes.

- CoA + 3-Oxoadipyl-CoA -> Acetyl-CoA + Succinyl-CoA in the cytosol. Succinyl-CoA:acetyl-CoA C-acyltransferase (EC 2.3.1.9, 2.3.1.16), encoded by NC_011144_1_3651537_3652730 or NC_011144_1_438649_439815.
- Acetyl-CoA + Propionyl-CoA <-> CoA + 2-Methylacetoacetyl-CoA in the cytosol. acetyl-CoA:propanoyl-CoA 2-C-acetyltransferase (EC 2.3.1.9, 2.3.1.16), encoded by NC_011144_1_3651537_3652730 or NC_011144_1_438649_439815.
- Acetyl-CoA + Butyryl-CoA <-> CoA + 3-Oxohexanoyl-CoA in the cytosol. butanoyl-CoA:acetyl-CoA C-butanoyltransferase (EC 2.3.1.9, 2.3.1.16), encoded by NC_011144_1_3651537_3652730 or NC_011144_1_438649_439815.
- Acetyl-CoA + Octanoyl-CoA <-> CoA + 3-Oxodecanoyl-CoA in the cytosol. Octanoyl-CoA:acetyl-CoA C-acyltransferase (EC 2.3.1.9, 2.3.1.16), encoded by NC_011144_1_3651537_3652730 or NC_011144_1_438649_439815.
- Acetyl-CoA + Myristoyl-CoA <-> CoA + 3-Oxopalmitoyl-CoA in the cytosol. myristoyl-CoA:acetylCoA C-myristoyltransferase (EC 2.3.1.9, 2.3.1.16), encoded by NC_011144_1_3651537_3652730 or NC_011144_1_438649_439815.
- Acetyl-CoA + Decanoyl-CoA <-> CoA + 3-Oxododecanoyl-CoA in the cytosol. Decanoyl-CoA:acetyl-CoA C-acyltransferase (EC 2.3.1.9, 2.3.1.16), encoded by NC_011144_1_3651537_3652730 or NC_011144_1_438649_439815.
- Acetyl-CoA + Hexanoyl-CoA <-> CoA + 3-Oxooctanoyl-CoA in the cytosol. Hexanoyl-CoA:acetyl-CoA C-acyltransferase (EC 2.3.1.9, 2.3.1.16), encoded by NC_011144_1_3651537_3652730 or NC_011144_1_438649_439815.
- CoA + Benzoyl acetyl-CoA <-> H+ + Acetyl-CoA + Benzoyl-CoA in the cytosol. rxn03796 (EC 2.3.1.9, 2.3.1.16), encoded by NC_011144_1_3651537_3652730 or NC_011144_1_438649_439815.
- Acetyl-CoA + Acyl-CoA <-> CoA + 3-Oxoacyl-CoA in the cytosol. Acyl-CoA:acetyl-CoA C-acyltransferase (EC 2.3.1.9, 2.3.1.16), encoded by NC_011144_1_3651537_3652730 or NC_011144_1_438649_439815.
- Acetyl-CoA + Lauroyl-CoA <-> CoA + 3-Oxotetradecanoyl-CoA in the cytosol. Lauroyl-CoA:acetyl-CoA C-acyltransferase (EC 2.3.1.9, 2.3.1.16), encoded by NC_011144_1_3651537_3652730 or NC_011144_1_438649_439815.
- Acetyl-CoA + OPC6-CoA <-> CoA + 3-Oxo-OPC8-CoA in the cytosol. rxn07681 (EC 2.3.1.9, 2.3.1.16), encoded by NC_011144_1_3651537_3652730 or NC_011144_1_438649_439815.
- Acetyl-CoA + OPC4-CoA <-> CoA + 3-Oxo-OPC6-CoA in the cytosol. rxn07685 (EC 2.3.1.9, 2.3.1.16), encoded by NC_011144_1_3651537_3652730 or NC_011144_1_438649_439815.
- Acetyl-CoA + (+)-7-Isojasmonic acid CoA <-> CoA + 3-Oxo-OPC4-CoA in the cytosol. rxn07689 (EC 2.3.1.9, 2.3.1.16), encoded by NC_011144_1_3651537_3652730 or NC_011144_1_438649_439815.
- Acetyl-CoA + (4Z,7Z,10Z,13Z,16Z,19Z)-Docosahexaenoyl-CoA <-> CoA + (6Z,9Z,12Z,15Z,18Z,21Z)-3-Oxotetracosahexa-6,9,12,15,18,21-enoyl-CoA in the cytosol. rxn07727 (EC 2.3.1.9, 2.3.1.16), encoded by NC_011144_1_3651537_3652730 or NC_011144_1_438649_439815.
- Acetyl-CoA + (4Z,7Z,10Z,13Z,16Z)-Docosapentaenoyl-CoA <-> CoA + (6Z,9Z,12Z,15Z,18Z)-3-Oxotetracosapenta-6,9,12,15,18-enoyl-CoA in the cytosol. rxn07743 (EC 2.3.1.9, 2.3.1.16), encoded by NC_011144_1_3651537_3652730 or NC_011144_1_438649_439815.
- CoA + 7-Methyl-3-oxo-6-octenoyl-CoA <-> Acetyl-CoA + 5-Methylhex-4-enoyl-CoA in the cytosol. 7-methyl-3-oxo-6-octenoyl-CoA:acetyl-CoA C-acyltransferase (EC 2.3.1.9, 2.3.1.16), encoded by NC_011144_1_3651537_3652730 or NC_011144_1_438649_439815.
- CoA + 5-Methyl-3-oxo-4-hexenoyl-CoA <-> H+ + Acetyl-CoA + Dimethylacryloyl-CoA in the cytosol. 3-methylcrotonyl-CoA:acetyl-CoA C-acyltransferase (EC 2.3.1.9, 2.3.1.16), encoded by NC_011144_1_3651537_3652730 or NC_011144_1_438649_439815.
- CoA + 3alpha,7alpha-Dihydroxy-5beta-24-oxocholestanoyl-CoA -> Propionyl-CoA + Chenodeoxyglycocholoyl-CoA in the cytosol. acetyl-CoA C-acyltransferase, putative / 3-ketoacyl-CoA thiolase, putative (EC 2.3.1.9, 2.3.1.16), encoded by NC_011144_1_3651537_3652730 or NC_011144_1_438649_439815.
- CoA + 3-Oxostearoyl-CoA -> H+ + Acetyl-CoA + Palmitoyl-CoA in the cytosol. 3-ketoacyl-CoA thiolase (EC 2.3.1.9, 2.3.1.16), encoded by NC_011144_1_3651537_3652730 or NC_011144_1_438649_439815.

Genes: NC_011144_1_3651537_3652730, NC_011144_1_438649_439815